Pathway: Metabolic pathways - Leisingera sp. NJS201 (part 3 of 8)
KEGG pathway lev01100
Organism: Leisingera sp. NJS201 (Prokaryotes > Bacteria > Alphaproteobacteria > Leisingera)
Projected from a reference pathway through KEGG orthologs, so not all of it need apply to this organism.

## Phosphatidylethanolamine (PE) biosynthesis, PA => PS => PE (module M00093, complete in this genome)
2) CDP-diacylglycerol <=> Phosphatidylserine. CDP-diacylglycerol + L-Serine <=> CMP + Phosphatidylserine (R01800, EC 2.7.8.8). Catalysed by CDP-diacylglycerol---serine O-phosphatidyltransferase: ETW23_02015.
3) Phosphatidylserine <=> Phosphatidylethanolamine. Phosphatidylserine <=> Phosphatidylethanolamine + CO2 (R02055, EC 4.1.1.65). Catalysed by phosphatidylserine decarboxylase: psd (ETW23_08855).

## Arginine biosynthesis, ornithine => arginine (module M00844, complete in this genome)
1) Carbamoyl phosphate + L-Ornithine <=> L-Citrulline. Carbamoyl phosphate + L-Ornithine <=> Orthophosphate + L-Citrulline (R01398, EC 2.1.3.3). Catalysed by ornithine carbamoyltransferase: argF (ETW23_13305).
2) L-Citrulline + L-Aspartate <=> N-(L-Arginino)succinate. ATP + L-Citrulline + L-Aspartate <=> AMP + Diphosphate + N-(L-Arginino)succinate (R01954, EC 6.3.4.5). Catalysed by argininosuccinate synthase: ETW23_20285.
3) N-(L-Arginino)succinate <=> L-Arginine + Fumarate. N-(L-Arginino)succinate <=> Fumarate + L-Arginine (R01086, EC 4.3.2.1). Catalysed by argininosuccinate lyase: argH (ETW23_16185).

## GDP-Man biosynthesis, Fru-6P => GDP-Man (module M01000, complete in this genome)
1) D-Fructose 6-phosphate <=> D-Mannose 6-phosphate. D-Mannose 6-phosphate <=> D-Fructose 6-phosphate (R00772, EC 5.3.1.8). Catalysed by mannose-1-phosphate guanylyltransferase / mannose-6-phosphate isomerase: ETW23_21875.
2) D-Mannose 6-phosphate <=> D-Mannose 1-phosphate (R01818, EC 5.4.2.8). Catalysed by phosphomannomutase / phosphoglucomutase: ETW23_13370.
3) D-Mannose 1-phosphate <=> GDP-mannose. GTP + D-Mannose 1-phosphate <=> Diphosphate + GDP-mannose (R00885, EC 2.7.7.13). Catalysed by mannose-1-phosphate guanylyltransferase / mannose-6-phosphate isomerase: ETW23_21875.

## Cysteine biosynthesis, serine => cysteine (module M00021, complete in this genome)
1) L-Serine <=> O-Acetyl-L-serine. L-Serine + Acetyl-CoA <=> O-Acetyl-L-serine + CoA (R00586, EC 2.3.1.30). Catalysed by serine O-acetyltransferase: cysE (ETW23_10330).
2) O-Acetyl-L-serine + Hydrogen sulfide <=> L-Cysteine. O-Acetyl-L-serine + Hydrogen sulfide <=> L-Cysteine + Acetate (R00897, EC 2.5.1.47). Catalysed by cysteine synthase: cysK (ETW23_10325), ETW23_11025.

## C10-C20 isoprenoid biosynthesis, bacteria (module M00364, complete in this genome)
1) Dimethylallyl diphosphate + Isopentenyl diphosphate <=> Geranyl diphosphate. Dimethylallyl diphosphate + Isopentenyl diphosphate <=> Diphosphate + Geranyl diphosphate (R01658, EC 2.5.1.1). Catalysed by farnesyl diphosphate synthase: ETW23_19745.
2) Geranyl diphosphate + Isopentenyl diphosphate <=> trans,trans-Farnesyl diphosphate. Geranyl diphosphate + Isopentenyl diphosphate <=> Diphosphate + trans,trans-Farnesyl diphosphate (R02003, EC 2.5.1.10). Catalysed by farnesyl diphosphate synthase: ETW23_19745.
3) trans,trans-Farnesyl diphosphate + Isopentenyl diphosphate <=> Geranylgeranyl diphosphate. Reaction R02061. No gene is listed for this step.

## Polyamine biosynthesis, arginine => ornithine => putrescine (module M00134, complete in this genome)
1) L-Arginine <=> L-Ornithine. L-Arginine + H2O <=> L-Ornithine + Urea (R00551, EC 3.5.3.1). Catalysed by arginase: rocF (ETW23_09650).
2) L-Ornithine <=> Putrescine. L-Ornithine <=> Putrescine + CO2 (R00670, EC 4.1.1.17). Catalysed by ornithine decarboxylase: ETW23_11910.

## Glutathione biosynthesis, glutamate => glutathione (module M00118, complete in this genome)
1) L-Glutamate <=> gamma-L-Glutamyl-L-cysteine. ATP + L-Glutamate + L-Cysteine <=> ADP + Orthophosphate + gamma-L-Glutamyl-L-cysteine (R00894, EC 6.3.2.2). Catalysed by glutamate---cysteine ligase: ETW23_16455.
2) gamma-L-Glutamyl-L-cysteine <=> Glutathione. ATP + gamma-L-Glutamyl-L-cysteine + Glycine <=> ADP + Orthophosphate + Glutathione (R00497, EC 6.3.2.3). Catalysed by glutathione synthase: ETW23_01470.

## Proline degradation, proline => glutamate (module M00970, complete in this genome)
1) L-Proline <=> (S)-1-Pyrroline-5-carboxylate. L-Proline + Quinone <=> (S)-1-Pyrroline-5-carboxylate + Hydroquinone (R01253, EC 1.5.5.2). Catalysed by RHH-type transcriptional regulator, proline utilization regulon repressor / proline dehydrogenase / delta 1-pyrroline-5-carboxylate dehydrogenase: putA (ETW23_11855).
2) (S)-1-Pyrroline-5-carboxylate <=> L-Glutamate 5-semialdehyde. L-Glutamate 5-semialdehyde <=> (S)-1-Pyrroline-5-carboxylate + H2O (R03314). Non-enzymatic.
3) L-Glutamate 5-semialdehyde <=> L-Glutamate. L-Glutamate 5-semialdehyde + NADP+ + H2O <=> L-Glutamate + NADPH + H+ (R13148, EC 1.2.1.88). Catalysed by RHH-type transcriptional regulator, proline utilization regulon repressor / proline dehydrogenase / delta 1-pyrroline-5-carboxylate dehydrogenase: putA.

## UDP-GlcA/GalA biosynthesis, UDP-Glc => UDP-GlcA => UDP-GalA (module M00999, complete in this genome)
1) UDP-glucose <=> UDP-glucuronate. UDP-glucose + H2O + 2 NAD+ <=> UDP-glucuronate + 2 NADH + 2 H+ (R00286, EC 1.1.1.22). Catalysed by UDPglucose 6-dehydrogenase: ETW23_21730.
2) UDP-glucuronate <=> UDP-D-galacturonate (R01385, EC 5.1.3.6). Catalysed by UDP-glucuronate 4-epimerase: ETW23_21735.

## UDP-ManNAcA biosynthesis, UDP-GlcNAc => UDP-ManNAcA (module M01014, complete in this genome)
1) UDP-N-acetyl-alpha-D-glucosamine <=> UDP-N-acetyl-D-mannosamine (R00420, EC 5.1.3.14). Catalysed by UDP-N-acetylglucosamine 2-epimerase (non-hydrolysing): ETW23_21865.
2) UDP-N-acetyl-D-mannosamine <=> UDP-N-acetyl-D-mannosaminouronate. UDP-N-acetyl-D-mannosamine + 2 NAD+ + H2O <=> UDP-N-acetyl-D-mannosaminouronate + 2 NADH + 2 H+ (R03317, EC 1.1.1.336). Catalysed by UDP-N-acetyl-D-mannosaminuronic acid dehydrogenase: ETW23_21870.

## UDP-Galf biosynthesis, UDP-Glc => UDP-Galf (module M01004, complete in this genome)
1) UDP-glucose <=> UDP-alpha-D-galactose (R00291, EC 5.1.3.2). Catalysed by UDP-glucose 4-epimerase: galE (ETW23_20525).
2) UDP-alpha-D-galactose <=> UDP-alpha-D-galactofuranose (R00505, EC 5.4.99.9). Catalysed by UDP-galactopyranose mutase: glf (ETW23_21790).

## 3-Hydroxypropionate bi-cycle (module M00376, partly present)
1) Acetyl-CoA <=> Malonyl-CoA. Reaction R00742 (accC, ETW23_17100, ETW23_21530, accB), as in step 1 of module M00082.
2) Malonyl-CoA <=> 3-Oxopropanoate. Reaction R00740. No gene is listed for this step.
3) 3-Oxopropanoate <=> 3-Hydroxypropanoate. Reaction R09289. No gene is listed for this step.
4) 3-Hydroxypropanoate <=> 3-Hydroxypropionyl-CoA. Reaction R09286. No gene is listed for this step.
5) 3-Hydroxypropionyl-CoA <=> Propenoyl-CoA. 3-Hydroxypropionyl-CoA <=> Propenoyl-CoA + H2O (R03045, EC 4.2.1.17). Catalysed by 3-hydroxyacyl-CoA dehydrogenase / enoyl-CoA hydratase / 3-hydroxybutyryl-CoA epimerase: ETW23_08110.
6) Propenoyl-CoA <=> Propanoyl-CoA. Propanoyl-CoA + NADP+ <=> Propenoyl-CoA + NADPH + H+ (R00919, EC 1.3.1.-). Catalysed by acrylyl-CoA reductase (NADPH): ETW23_11060.
7) Propanoyl-CoA <=> (S)-Methylmalonyl-CoA. Reaction R01859 (ETW23_12400, ETW23_12430), as in step 1 of module M00741.
8) (S)-Methylmalonyl-CoA <=> (R)-Methylmalonyl-CoA. Reaction R02765 (mce), as in step 2 of module M00741.
9) (R)-Methylmalonyl-CoA <=> Succinyl-CoA. Reaction R00833 (ETW23_12380), as in step 3 of module M00741.
10) Succinyl-CoA <=> Succinate. Reaction R00406. No gene is listed for this step.
11) Succinate <=> Fumarate. Reaction R02164 (ETW23_16010, ETW23_16005, sdhC, sdhD), as in step 8 of module M00009.
12) Fumarate <=> (S)-Malate. Reaction R01082 (fumC), as in step 9 of module M00009.
13) (S)-Malate <=> L-Malyl-CoA. Reaction R00406. No gene is listed for this step.
14) L-Malyl-CoA <=> Acetyl-CoA + Glyoxylate (R00473, EC 4.1.3.24). Catalysed by malyl-CoA/(S)-citramalyl-CoA lyase: ETW23_00250, ETW23_17075.
15) From the product of step 6: Propanoyl-CoA <=> L-erythro-3-Methylmalyl-CoA. Propanoyl-CoA + Glyoxylate <=> L-erythro-3-Methylmalyl-CoA (R00934, EC 4.1.3.24). Catalysed by malyl-CoA/(S)-citramalyl-CoA lyase: ETW23_00250, ETW23_17075.
16) L-erythro-3-Methylmalyl-CoA <=> 2-Methylfumaryl-CoA. L-erythro-3-Methylmalyl-CoA <=> 2-Methylfumaryl-CoA + H2O (R05076, EC 4.2.1.148). Catalysed by 2-methylfumaryl-CoA hydratase: ETW23_16065.
17) 2-Methylfumaryl-CoA <=> 3-Methylfumaryl-CoA. Reaction R09283. No gene is listed for this step.
18) 3-Methylfumaryl-CoA <=> (3S)-Citramalyl-CoA. 3-Methylfumaryl-CoA + H2O <=> (3S)-Citramalyl-CoA (R09282, EC 4.2.1.153). Catalysed by 3-methylfumaryl-CoA hydratase: ETW23_02345.
19) (3S)-Citramalyl-CoA <=> Acetyl-CoA + Pyruvate (R00237, EC 4.1.3.25). Catalysed by malyl-CoA/(S)-citramalyl-CoA lyase: ETW23_00250, ETW23_17075.

## Ethylmalonyl pathway (module M00373, partly present)
1) Acetyl-CoA <=> Acetoacetyl-CoA. Reaction R00238 (ETW23_08120, ETW23_15100, ETW23_16220, ETW23_19315, ETW23_21095), as in step 28 of module M00087.
2) Acetoacetyl-CoA <=> (R)-3-Hydroxybutanoyl-CoA. (R)-3-Hydroxybutanoyl-CoA + NADP+ <=> Acetoacetyl-CoA + NADPH + H+ (R01977, EC 1.1.1.36). Catalysed by acetoacetyl-CoA reductase: phbB (ETW23_16225).
3) (R)-3-Hydroxybutanoyl-CoA <=> Crotonoyl-CoA. (R)-3-Hydroxybutanoyl-CoA <=> Crotonoyl-CoA + H2O (R03027, EC 4.2.1.55). Catalysed by 3-hydroxybutyryl-CoA dehydratase: ETW23_13730.
4) Crotonoyl-CoA <=> (2S)-Ethylmalonyl-CoA. (2S)-Ethylmalonyl-CoA + NADP+ <=> Crotonoyl-CoA + CO2 + NADPH + H+ (R09291, EC 1.3.1.85). Catalysed by crotonyl-CoA carboxylase/reductase: ccrA (ETW23_15950).
5) (2S)-Ethylmalonyl-CoA <=> (2R)-Ethylmalonyl-CoA (R09979, EC 5.1.99.1). Catalysed by methylmalonyl-CoA/ethylmalonyl-CoA epimerase: mce.
6) (2R)-Ethylmalonyl-CoA <=> (2S)-Methylsuccinyl-CoA (R09292, EC 5.4.99.63). Catalysed by ethylmalonyl-CoA mutase: ETW23_15965.
7) (2S)-Methylsuccinyl-CoA <=> 2-Methylfumaryl-CoA. Reaction R09293. No gene is listed for this step.
8) 2-Methylfumaryl-CoA <=> L-erythro-3-Methylmalyl-CoA. Reaction R05076 (ETW23_16065), as in step 16 of module M00376.
9) L-erythro-3-Methylmalyl-CoA <=> Propanoyl-CoA + Glyoxylate. Reaction R00934 (ETW23_00250, ETW23_17075), as in step 15 of module M00376.
10) Glyoxylate <=> L-Malyl-CoA. Reaction R00473 (ETW23_00250, ETW23_17075), as in step 14 of module M00376.
11) L-Malyl-CoA <=> (S)-Malate. Reaction R10612. No gene is listed for this step.
12) From the product of step 9: Propanoyl-CoA <=> (S)-Methylmalonyl-CoA. Reaction R01859 (ETW23_12400, ETW23_12430), as in step 1 of module M00741.
13) (S)-Methylmalonyl-CoA <=> (R)-Methylmalonyl-CoA. Reaction R02765 (mce), as in step 2 of module M00741.
14) (R)-Methylmalonyl-CoA <=> Succinyl-CoA. Reaction R00833 (ETW23_12380), as in step 3 of module M00741.

## Reductive pentose phosphate cycle (Calvin cycle) (module M00165, partly present)
1) CO2 + D-Ribulose 1,5-bisphosphate <=> 3-Phospho-D-glycerate. Reaction R00024. No gene is listed for this step.
2) 3-Phospho-D-glycerate <=> 3-Phospho-D-glyceroyl phosphate. Reaction R01512 (ETW23_10295), as in step 4 of module M00003.
3) 3-Phospho-D-glyceroyl phosphate <=> D-Glyceraldehyde 3-phosphate. Reaction R01061 (ETW23_04280, gap), as in step 5 of module M00003.
4) D-Glyceraldehyde 3-phosphate <=> Glycerone phosphate. Reaction R01015 (ETW23_07310), as in step 6 of module M00003.
5) D-Glyceraldehyde 3-phosphate + Glycerone phosphate <=> D-Fructose 1,6-bisphosphate. Reaction R01068 (ETW23_13095), as in step 7 of module M00003.
6) D-Fructose 1,6-bisphosphate <=> D-Fructose 6-phosphate. Reaction R00762 (glpX), as in step 8 of module M00003.
7) D-Fructose 6-phosphate + D-Glyceraldehyde 3-phosphate <=> D-Erythrose 4-phosphate + D-Xylulose 5-phosphate. Reaction R01067 (tkt), as in step 1 of module M00007.
8) D-Erythrose 4-phosphate + Glycerone phosphate <=> Sedoheptulose 1,7-bisphosphate. Sedoheptulose 1,7-bisphosphate <=> Glycerone phosphate + D-Erythrose 4-phosphate (R01829, EC 4.1.2.13). Catalysed by fructose-bisphosphate aldolase, class I: ETW23_13095.
9) From the product of step 7: D-Erythrose 4-phosphate + D-Fructose 6-phosphate <=> Sedoheptulose 7-phosphate + D-Glyceraldehyde 3-phosphate. Reaction R08575 (fsa), as in step 2 of module M00007.
10) From the product of step 8: Sedoheptulose 1,7-bisphosphate <=> Sedoheptulose 7-phosphate. Sedoheptulose 1,7-bisphosphate + H2O <=> Sedoheptulose 7-phosphate + Orthophosphate (R01845, EC 3.1.3.11, 3.1.3.37). Catalysed by fructose-1,6-bisphosphatase II / sedoheptulose-1,7-bisphosphatase: glpX.
11) Sedoheptulose 7-phosphate + D-Glyceraldehyde 3-phosphate <=> D-Ribose 5-phosphate + D-Xylulose 5-phosphate. Reaction R01641 (tkt), as in step 3 of module M00007.
12) D-Ribose 5-phosphate <=> D-Ribulose 5-phosphate. Reaction R01056 (rpiA), as in step 5 of module M00007.
13) From the product of step 11: D-Xylulose 5-phosphate <=> D-Ribulose 5-phosphate. Reaction R01529 (ETW23_15755), as in step 4 of module M00007.
14) D-Ribulose 5-phosphate <=> D-Ribulose 1,5-bisphosphate. Reaction R01523. No gene is listed for this step.

## Tetrahydrofolate biosynthesis, GTP => THF (module M00126, partly present)
1) GTP <=> Formamidopyrimidine nucleoside triphosphate. GTP + H2O <=> Formamidopyrimidine nucleoside triphosphate (R00428, EC 3.5.4.16). Catalysed by GTP cyclohydrolase IB: ETW23_12840.
2) Formamidopyrimidine nucleoside triphosphate <=> 2,5-Diaminopyrimidine nucleoside triphosphate. Formamidopyrimidine nucleoside triphosphate + H2O <=> 2,5-Diaminopyrimidine nucleoside triphosphate + Formate (R05046, EC 3.5.4.16). Catalysed by GTP cyclohydrolase IB: ETW23_12840.
3) 2,5-Diaminopyrimidine nucleoside triphosphate <=> 2,5-Diamino-6-(5'-triphosphoryl-3',4'-trihydroxy-2'-oxopentyl)-amino-4-oxopyrimidine (R05048, EC 3.5.4.16). Catalysed by GTP cyclohydrolase IB: ETW23_12840.
4) 2,5-Diamino-6-(5'-triphosphoryl-3',4'-trihydroxy-2'-oxopentyl)-amino-4-oxopyrimidine <=> 7,8-Dihydroneopterin 3'-triphosphate. 7,8-Dihydroneopterin 3'-triphosphate + H2O <=> 2,5-Diamino-6-(5'-triphosphoryl-3',4'-trihydroxy-2'-oxopentyl)-amino-4-oxopyrimidine (R04639, EC 3.5.4.16). Catalysed by GTP cyclohydrolase IB: ETW23_12840.
5) 7,8-Dihydroneopterin 3'-triphosphate <=> Dihydroneopterin phosphate. Reaction R04638. No gene is listed for this step.
6) Dihydroneopterin phosphate <=> 7,8-Dihydroneopterin. Reaction R04621. No gene is listed for this step.
7) 7,8-Dihydroneopterin <=> 6-(Hydroxymethyl)-7,8-dihydropterin. 7,8-Dihydroneopterin <=> Glycolaldehyde + 6-(Hydroxymethyl)-7,8-dihydropterin (R03504, EC 4.1.2.25). Catalysed by 7,8-dihydroneopterin aldolase/epimerase/oxygenase: ETW23_04810.
8) 6-(Hydroxymethyl)-7,8-dihydropterin <=> 6-Hydroxymethyl-7,8-dihydropterin diphosphate. ATP + 6-(Hydroxymethyl)-7,8-dihydropterin <=> AMP + 6-Hydroxymethyl-7,8-dihydropterin diphosphate (R03503, EC 2.7.6.3). Catalysed by 2-amino-4-hydroxy-6-hydroxymethyldihydropteridine diphosphokinase: folK (ETW23_18125).
9) From the product of step 7: 6-(Hydroxymethyl)-7,8-dihydropterin <=> Dihydropteroate. 6-(Hydroxymethyl)-7,8-dihydropterin + 4-Aminobenzoate <=> Dihydropteroate + H2O (R03066, EC 2.5.1.15). Catalysed by dihydropteroate synthase: folP (ETW23_04815).
10) From the product of step 8: 6-Hydroxymethyl-7,8-dihydropterin diphosphate <=> Dihydropteroate. 6-Hydroxymethyl-7,8-dihydropterin diphosphate + 4-Aminobenzoate <=> Diphosphate + Dihydropteroate (R03067, EC 2.5.1.15). Catalysed by dihydropteroate synthase: folP.
11) Dihydropteroate <=> Dihydrofolate. ATP + Dihydropteroate + L-Glutamate <=> ADP + Orthophosphate + Dihydrofolate (R02237, EC 6.3.2.12, 6.3.2.17). Catalysed by dihydrofolate synthase / folylpolyglutamate synthase: ETW23_21535.
12) Dihydrofolate <=> Tetrahydrofolate. Tetrahydrofolate + NAD+ <=> Dihydrofolate + NADH + H+ (R00936, EC 1.5.1.3). Catalysed by dihydrofolate reductase: ETW23_12125. Alternatively: Tetrahydrofolate + NADP+ <=> Dihydrofolate + NADPH + H+ (R00939, EC 1.5.1.3). Catalysed by dihydrofolate reductase: ETW23_12125.

## Cobalamin biosynthesis, aerobic, uroporphyrinogen III => precorrin 2 => cobyrinate a,c-diamide (module M00925, partly present)
1) Uroporphyrinogen III <=> Precorrin 2. 2 S-Adenosyl-L-methionine + Uroporphyrinogen III <=> 2 S-Adenosyl-L-homocysteine + Precorrin 2 (R03194, EC 2.1.1.107). Catalysed by uroporphyrin-III C-methyltransferase: cobA (ETW23_05045), cobA (ETW23_07270).
2) Precorrin 2 <=> Precorrin 3A. S-Adenosyl-L-methionine + Precorrin 2 <=> S-Adenosyl-L-homocysteine + Precorrin 3A + H+ (R03948, EC 2.1.1.130). Catalysed by precorrin-2/cobalt-factor-2 C20-methyltransferase: ETW23_05080.
3) Precorrin 3A <=> Precorrin 3B. Precorrin 3A + Oxygen + NADH + H+ <=> Precorrin 3B + NAD+ + H2O (R05217, EC 1.14.13.83). Catalysed by precorrin-3B synthase: cobG (ETW23_05090).
4) Precorrin 3B <=> Precorrin 4. S-Adenosyl-L-methionine + Precorrin 3B <=> S-Adenosyl-L-homocysteine + Precorrin 4 (R05180, EC 2.1.1.131). Catalysed by precorrin-3B C17-methyltransferase / cobalt-factor III methyltransferase: cobJ (ETW23_05075).
5) Precorrin 4 <=> Precorrin 5. S-Adenosyl-L-methionine + Precorrin 4 <=> S-Adenosyl-L-homocysteine + Precorrin 5 (R05181, EC 2.1.1.133). Catalysed by precorrin-4/cobalt-precorrin-4 C11-methyltransferase: cobM (ETW23_05055).
6) Precorrin 5 <=> Precorrin 6X. Precorrin 6X + Acetate + S-Adenosyl-L-homocysteine <=> Precorrin 5 + S-Adenosyl-L-methionine + H2O (R05219, EC 2.1.1.152). Catalysed by precorrin-6A synthase: ETW23_05040.
7) Precorrin 6X <=> Precorrin 6Y. Precorrin 6Y + NADP+ <=> Precorrin 6X + NADPH + H+ (R05150, EC 1.3.1.54). Catalysed by precorrin-6A/cobalt-precorrin-6A reductase: ETW23_05070.
8) Precorrin 6Y <=> Precorrin 8X. 2 S-Adenosyl-L-methionine + Precorrin 6Y <=> 2 S-Adenosyl-L-homocysteine + Precorrin 8X + CO2 (R05149, EC 2.1.1.132). Catalysed by precorrin-6B C5,15-methyltransferase / cobalt-precorrin-6B C5,C15-methyltransferase: cbiE (ETW23_05065).
9) Precorrin 8X <=> Hydrogenobyrinate (R05177, EC 5.4.99.61). Catalysed by precorrin-8X/cobalt-precorrin-8 methylmutase: ETW23_05085.
10) Hydrogenobyrinate <=> Hydrogenobyrinate a,c diamide. Hydrogenobyrinate + 2 L-Glutamine + 2 ATP + 2 H2O <=> Hydrogenobyrinate a,c diamide + 2 Orthophosphate + 2 L-Glutamate + 2 ADP (R05224, EC 6.3.5.9). Catalysed by cobyrinic acid a,c-diamide synthase: ETW23_05050.
11) Hydrogenobyrinate a,c diamide <=> Cob(II)yrinate a,c diamide. Hydrogenobyrinate a,c diamide + Cobalt ion + ATP + H2O <=> Cob(II)yrinate a,c diamide + Orthophosphate + ADP + H+ (R05227, EC 6.6.1.2). Catalysed by cobaltochelatase CobS: cobS (ETW23_06525); cobaltochelatase CobT: cobT (ETW23_06520).

## Pentose phosphate pathway (Pentose phosphate cycle) (module M00004, partly present)
1) beta-D-Glucose 6-phosphate <=> D-Glucono-1,5-lactone 6-phosphate. Reaction R02736 (zwf), as in step 1 of module M00008. Alternatively: beta-D-Glucose 6-phosphate + NAD+ <=> D-Glucono-1,5-lactone 6-phosphate + NADH + H+ (R10907, EC 1.1.1.363). Catalysed by glucose-6-phosphate 1-dehydrogenase: zwf.
2) D-Glucono-1,5-lactone 6-phosphate <=> 6-Phospho-D-gluconate. Reaction R02035 (pgl), as in step 2 of module M00008.
3) 6-Phospho-D-gluconate <=> D-Ribulose 5-phosphate. Reaction R01528 or R10221. No gene is listed for this step.
4) D-Ribulose 5-phosphate <=> D-Xylulose 5-phosphate. Reaction R01529 (ETW23_15755), as in step 4 of module M00007.
5) From the product of step 3: D-Ribulose 5-phosphate <=> D-Ribose 5-phosphate. Reaction R01056 (rpiA), as in step 5 of module M00007.
6) D-Ribose 5-phosphate + D-Xylulose 5-phosphate <=> Sedoheptulose 7-phosphate + D-Glyceraldehyde 3-phosphate. Reaction R01641 (tkt), as in step 3 of module M00007.
7) Sedoheptulose 7-phosphate + D-Glyceraldehyde 3-phosphate <=> D-Erythrose 4-phosphate + D-Fructose 6-phosphate. Reaction R08575 (fsa), as in step 2 of module M00007.
8) D-Erythrose 4-phosphate + D-Xylulose 5-phosphate <=> D-Fructose 6-phosphate + D-Glyceraldehyde 3-phosphate. Reaction R01067 (tkt), as in step 1 of module M00007.
9) D-Fructose 6-phosphate <=> alpha-D-Glucose 6-phosphate. alpha-D-Glucose 6-phosphate <=> D-Fructose 6-phosphate (R13199, EC 5.3.1.9). Catalysed by glucose-6-phosphate isomerase: ETW23_09260.
10) alpha-D-Glucose 6-phosphate <=> beta-D-Glucose 6-phosphate (R02739, EC 5.3.1.9). Catalysed by glucose-6-phosphate isomerase: ETW23_09260.

## Heme biosynthesis, plants and bacteria, glutamate => heme (module M00121, partly present)
1) L-Glutamate <=> L-Glutamyl-tRNA(Glu). tRNA(Glu) + L-Glutamate + ATP <=> L-Glutamyl-tRNA(Glu) + Diphosphate + AMP (R05578, EC 6.1.1.17). Catalysed by glutamyl-tRNA synthetase: ETW23_01615, ETW23_10080.
2) L-Glutamyl-tRNA(Glu) <=> (S)-4-Amino-5-oxopentanoate. Reaction R04109. No gene is listed for this step.
3) (S)-4-Amino-5-oxopentanoate <=> 5-Aminolevulinate. 5-Aminolevulinate <=> (S)-4-Amino-5-oxopentanoate (R02272, EC 5.4.3.8). Catalysed by glutamate-1-semialdehyde 2,1-aminomutase: ETW23_15650.
4) 5-Aminolevulinate <=> Porphobilinogen. 2 5-Aminolevulinate <=> Porphobilinogen + 2 H2O (R00036, EC 4.2.1.24). Catalysed by porphobilinogen synthase: hemB (ETW23_09105).
5) Porphobilinogen <=> Hydroxymethylbilane. 4 Porphobilinogen + H2O <=> Hydroxymethylbilane + 4 Ammonia (R00084, EC 2.5.1.61). Catalysed by hydroxymethylbilane synthase: ETW23_16570.
6) Hydroxymethylbilane <=> Uroporphyrinogen III. Hydroxymethylbilane <=> Uroporphyrinogen III + H2O (R03165, EC 4.2.1.75). Catalysed by uroporphyrinogen-III synthase: ETW23_19995.
7) Uroporphyrinogen III <=> Coproporphyrinogen III. Uroporphyrinogen III <=> Coproporphyrinogen III + 4 CO2 (R03197, EC 4.1.1.37). Catalysed by uroporphyrinogen decarboxylase: ETW23_16565.
8) Coproporphyrinogen III <=> Protoporphyrinogen IX. Coproporphyrinogen III + Oxygen <=> Protoporphyrinogen IX + 2 CO2 + 2 H2O (R03220, EC 1.3.3.3). Catalysed by coproporphyrinogen III oxidase: ETW23_16600. Alternatively: Coproporphyrinogen III + 2 S-Adenosyl-L-methionine <=> Protoporphyrinogen IX + 2 CO2 + 2 L-Methionine + 2 5'-Deoxyadenosine (R06895, EC 1.3.98.3). Catalysed by oxygen-independent coproporphyrinogen III oxidase: hemN (ETW23_16715), hemN (ETW23_20600).
9) Protoporphyrinogen IX <=> Protoporphyrin. Protoporphyrinogen IX + 3 Acceptor <=> Protoporphyrin + 3 Reduced acceptor (R12605, EC 1.3.99.-). Catalysed by protoporphyrinogen IX oxidase: ETW23_20175.
10) Protoporphyrin <=> Heme. Protoporphyrin + Fe2+ <=> Heme + 2 H+ (R00310, EC 4.98.1.1). Catalysed by protoporphyrin/coproporphyrin ferrochelatase: ETW23_20375.

## Lysine biosynthesis, succinyl-DAP pathway, aspartate => lysine (module M00016, partly present)
1) L-Aspartate <=> 4-Phospho-L-aspartate. Reaction R00480 (ETW23_12825, ETW23_22380), as in step 1 of module M00033.
2) 4-Phospho-L-aspartate <=> L-Aspartate 4-semialdehyde. Reaction R02291 (ETW23_00010), as in step 2 of module M00033.
3) L-Aspartate 4-semialdehyde <=> (2S,4S)-4-Hydroxy-2,3,4,5-tetrahydrodipicolinate. L-Aspartate 4-semialdehyde + Pyruvate <=> (2S,4S)-4-Hydroxy-2,3,4,5-tetrahydrodipicolinate + H2O (R10147, EC 4.3.3.7). Catalysed by 4-hydroxy-tetrahydrodipicolinate synthase: ETW23_02370, ETW23_22565, ETW23_23175.
4) (2S,4S)-4-Hydroxy-2,3,4,5-tetrahydrodipicolinate <=> 2,3,4,5-Tetrahydrodipicolinate. 2,3,4,5-Tetrahydrodipicolinate + NAD+ + H2O <=> (2S,4S)-4-Hydroxy-2,3,4,5-tetrahydrodipicolinate + NADH + H+ (R04198, EC 1.17.1.8). Catalysed by 4-hydroxy-tetrahydrodipicolinate reductase: ETW23_19265. Alternatively: 2,3,4,5-Tetrahydrodipicolinate + NADP+ + H2O <=> (2S,4S)-4-Hydroxy-2,3,4,5-tetrahydrodipicolinate + NADPH + H+ (R04199, EC 1.17.1.8). Catalysed by 4-hydroxy-tetrahydrodipicolinate reductase: ETW23_19265.
5) 2,3,4,5-Tetrahydrodipicolinate <=> N-Succinyl-2-L-amino-6-oxoheptanedioate. Succinyl-CoA + 2,3,4,5-Tetrahydrodipicolinate + H2O <=> CoA + N-Succinyl-2-L-amino-6-oxoheptanedioate (R04365, EC 2.3.1.117). Catalysed by 2,3,4,5-tetrahydropyridine-2,6-dicarboxylate N-succinyltransferase: dapD (ETW23_19430).
6) N-Succinyl-2-L-amino-6-oxoheptanedioate <=> N-Succinyl-LL-2,6-diaminoheptanedioate. N-Succinyl-LL-2,6-diaminoheptanedioate + 2-Oxoglutarate <=> N-Succinyl-2-L-amino-6-oxoheptanedioate + L-Glutamate (R04475, EC 2.6.1.17). Catalysed by acetylornithine/N-succinyldiaminopimelate aminotransferase: ETW23_13310.
7) N-Succinyl-LL-2,6-diaminoheptanedioate <=> LL-2,6-Diaminoheptanedioate. N-Succinyl-LL-2,6-diaminoheptanedioate + H2O <=> Succinate + LL-2,6-Diaminoheptanedioate (R02734, EC 3.5.1.18). Catalysed by succinyl-diaminopimelate desuccinylase: ETW23_19465.
8) LL-2,6-Diaminoheptanedioate <=> meso-2,6-Diaminoheptanedioate. Reaction R02735. No gene is listed for this step.
9) meso-2,6-Diaminoheptanedioate <=> L-Lysine. meso-2,6-Diaminoheptanedioate <=> L-Lysine + CO2 (R00451, EC 4.1.1.20). Catalysed by diaminopimelate decarboxylase: lysA (ETW23_16180).

## Reductive citrate cycle (Arnon-Buchanan cycle) (module M00173, partly present)
1) Acetyl-CoA <=> Pyruvate. Reaction R01196 or R10866. No gene is listed for this step.
2) Pyruvate <=> Phosphoenolpyruvate. Reaction R00199 or R00206. No gene is listed for this step.
3) Phosphoenolpyruvate <=> Oxaloacetate. Orthophosphate + Oxaloacetate <=> H2O + Phosphoenolpyruvate + CO2 (R00345, EC 4.1.1.31). Catalysed by phosphoenolpyruvate carboxylase: ETW23_00280.
- Alternative to steps 2-3: Pyruvate <=> Oxaloacetate. ATP + Pyruvate + HCO3- <=> ADP + Orthophosphate + Oxaloacetate (R00344, EC 6.4.1.1). Catalysed by pyruvate carboxylase: ETW23_06345.
4) Oxaloacetate <=> (S)-Malate. Reaction R00342 (mdh), as in step 10 of module M00009.
5) (S)-Malate <=> Fumarate. Reaction R01082 (fumC), as in step 9 of module M00009.
6) Fumarate <=> Succinate. Reaction R02164 (ETW23_16010, ETW23_16005, sdhC, sdhD), as in step 8 of module M00009.
7) Succinate <=> Succinyl-CoA. Reaction R00405 (sucD, ETW23_16100), as in step 7 of module M00009.
8) Succinyl-CoA <=> 2-Oxoglutarate. Reaction R01197. No gene is listed for this step.
9) 2-Oxoglutarate <=> Isocitrate. Reaction R00267 (ETW23_14360), as in step 3 of module M00009.
10) Isocitrate <=> cis-Aconitate. Reaction R01900 (acnA), as in step 2 of module M00009.
11) cis-Aconitate <=> Citrate. Reaction R01325 (acnA), as in step 2 of module M00009.
12) Citrate <=> (3S)-Citryl-CoA. Reaction R01322. No gene is listed for this step.
13) (3S)-Citryl-CoA <=> Oxaloacetate + Acetyl-CoA. Reaction R00354. No gene is listed for this step.

## Cobalamin biosynthesis, anaerobic, uroporphyrinogen III => sirohydrochlorin => cobyrinate a,c-diamide (module M00924, partly present)
1) Uroporphyrinogen III <=> Precorrin 2. Reaction R03194 (cobA), as in step 1 of module M00925.
2) Precorrin 2 <=> Sirohydrochlorin. Reaction R03947. No gene is listed for this step.
3) Sirohydrochlorin <=> Cobalt-sirohydrochlorin. Reaction R05807. No gene is listed for this step.
4) Cobalt-sirohydrochlorin <=> Cobalt-factor III. Cobalt-sirohydrochlorin + S-Adenosyl-L-methionine <=> Cobalt-factor III + S-Adenosyl-L-homocysteine (R05808, EC 2.1.1.151). Catalysed by precorrin-2/cobalt-factor-2 C20-methyltransferase: ETW23_05080.
5) Cobalt-factor III <=> Cobalt-precorrin 4. S-Adenosyl-L-methionine + Cobalt-factor III + Reduced acceptor <=> S-Adenosyl-L-homocysteine + Cobalt-precorrin 4 + Acceptor (R11580, EC 2.1.1.272). Catalysed by precorrin-3B C17-methyltransferase / cobalt-factor III methyltransferase: cobJ.
6) Cobalt-precorrin 4 <=> Cobalt-precorrin 5A. Cobalt-precorrin 4 + S-Adenosyl-L-methionine <=> Cobalt-precorrin 5A + S-Adenosyl-L-homocysteine (R05810, EC 2.1.1.271). Catalysed by precorrin-4/cobalt-precorrin-4 C11-methyltransferase: cobM.
7) Cobalt-precorrin 5A <=> Cobalt-precorrin 5B. Reaction R07772. No gene is listed for this step.
8) Cobalt-precorrin 5B <=> Cobalt-precorrin 6. Reaction R07773. No gene is listed for this step.
9) Cobalt-precorrin 6 <=> Cobalt-dihydro-precorrin 6. Cobalt-precorrin 6 + NADH + H+ <=> Cobalt-dihydro-precorrin 6 + NAD+ (R05812, EC 1.3.1.106). Catalysed by precorrin-6A/cobalt-precorrin-6A reductase: ETW23_05070.
10) Cobalt-dihydro-precorrin 6 <=> Cobalt-precorrin 7. Cobalt-dihydro-precorrin 6 + S-Adenosyl-L-methionine <=> Cobalt-precorrin 7 + S-Adenosyl-L-homocysteine + CO2 (R07774, EC 2.1.1.196). Catalysed by precorrin-6B C5,15-methyltransferase / cobalt-precorrin-6B C5,C15-methyltransferase: cbiE.
11) Cobalt-precorrin 7 <=> Cobalt-precorrin 8. Cobalt-precorrin 7 + S-Adenosyl-L-methionine <=> Cobalt-precorrin 8 + S-Adenosyl-L-homocysteine (R07775, EC 2.1.1.289). Catalysed by precorrin-6B C5,15-methyltransferase / cobalt-precorrin-6B C5,C15-methyltransferase: cbiE.
12) Cobalt-precorrin 8 <=> Cobyrinate (R05814, EC 5.4.99.60). Catalysed by precorrin-8X/cobalt-precorrin-8 methylmutase: ETW23_05085.
13) Cobyrinate <=> Cob(II)yrinate a,c diamide. Cobyrinate + 2 L-Glutamine + 2 ATP + 2 H2O <=> Cob(II)yrinate a,c diamide + 2 L-Glutamate + 2 ADP + 2 Orthophosphate (R05815, EC 6.3.5.11). Catalysed by cobyrinic acid a,c-diamide synthase: ETW23_05050.

## Riboflavin biosynthesis, plants and bacteria, GTP => riboflavin/FMN/FAD (module M00125, partly present)
1) GTP <=> 2,5-Diamino-6-(5-phospho-D-ribosylamino)pyrimidin-4(3H)-one. GTP + 4 H2O <=> Formate + 2,5-Diamino-6-(5-phospho-D-ribosylamino)pyrimidin-4(3H)-one + 2 Orthophosphate (R00425, EC 3.5.4.25). Catalysed by GTP cyclohydrolase II: ribA (ETW23_21005); 3,4-dihydroxy 2-butanone 4-phosphate synthase / GTP cyclohydrolase II: ribB (ETW23_05590).
2) 2,5-Diamino-6-(5-phospho-D-ribosylamino)pyrimidin-4(3H)-one <=> 5-Amino-6-(5'-phosphoribosylamino)uracil. 2,5-Diamino-6-(5-phospho-D-ribosylamino)pyrimidin-4(3H)-one + H2O <=> 5-Amino-6-(5'-phosphoribosylamino)uracil + Ammonia (R03459, EC 3.5.4.26). Catalysed by diaminohydroxyphosphoribosylaminopyrimidine deaminase / 5-amino-6-(5-phosphoribosylamino)uracil reductase: ribD (ETW23_05555).
3) 5-Amino-6-(5'-phosphoribosylamino)uracil <=> 5-Amino-6-(5'-phospho-D-ribitylamino)uracil. 5-Amino-6-(5'-phospho-D-ribitylamino)uracil + NADP+ <=> 5-Amino-6-(5'-phosphoribosylamino)uracil + NADPH + H+ (R03458, EC 1.1.1.193). Catalysed by diaminohydroxyphosphoribosylaminopyrimidine deaminase / 5-amino-6-(5-phosphoribosylamino)uracil reductase: ribD.
4) 5-Amino-6-(5'-phospho-D-ribitylamino)uracil <=> 5-Amino-6-(1-D-ribitylamino)uracil. Reaction R07280. No gene is listed for this step.
5) New starting compound: D-Ribulose 5-phosphate <=> L-3,4-Dihydroxybutan-2-one 4-phosphate. D-Ribulose 5-phosphate <=> L-3,4-Dihydroxybutan-2-one 4-phosphate + Formate (R07281, EC 4.1.99.12). Catalysed by 3,4-dihydroxy 2-butanone 4-phosphate synthase / GTP cyclohydrolase II: ribB.
6) 5-Amino-6-(1-D-ribitylamino)uracil + L-3,4-Dihydroxybutan-2-one 4-phosphate <=> 6,7-Dimethyl-8-(D-ribityl)lumazine. 5-Amino-6-(1-D-ribitylamino)uracil + L-3,4-Dihydroxybutan-2-one 4-phosphate <=> 6,7-Dimethyl-8-(D-ribityl)lumazine + 2 H2O + Orthophosphate (R04457, EC 2.5.1.78). Catalysed by 6,7-dimethyl-8-ribityllumazine synthase: ETW23_05595, ETW23_19675.
7) 6,7-Dimethyl-8-(D-ribityl)lumazine <=> Riboflavin. 2 6,7-Dimethyl-8-(D-ribityl)lumazine <=> Riboflavin + 5-Amino-6-(1-D-ribitylamino)uracil (R00066, EC 2.5.1.9). Catalysed by riboflavin synthase: ETW23_05575.
8) Riboflavin <=> FMN. ATP + Riboflavin <=> ADP + FMN (R00549, EC 2.7.1.26). Catalysed by riboflavin kinase / FMN adenylyltransferase: ETW23_13735.
9) FMN <=> FAD. ATP + FMN <=> Diphosphate + FAD (R00161, EC 2.7.7.2). Catalysed by riboflavin kinase / FMN adenylyltransferase: ETW23_13735.

## Formaldehyde assimilation, serine pathway (module M00346, partly present)
1) Glycine <=> L-Serine. Reaction R00945 (ETW23_00285, ETW23_08025), as in step 1 of module M00140.
